A KEGG organism pathway
Organism: Streptococcus agalactiae 2-22 (serotype Ib) (Prokaryotes > Bacteria > Bacilli > Streptococcus)
The steps and any description are KEGG's general ones. This genome's genes are matched to them by orthology.

[Reactions]
* UDP-N-acetyl-alpha-D-glucosamine => UDP-N-acetyl-3-(1-carboxyvinyl)-D-glucosamine. Phosphoenolpyruvate + UDP-N-acetyl-alpha-D-glucosamine <=> UDP-N-acetyl-3-(1-carboxyvinyl)-D-glucosamine + Orthophosphate (R00660, EC 2.5.1.7). Catalysed by UDP-N-acetylglucosamine 1-carboxyvinyltransferase: murA (GBS222_0714), murA (GBS222_0737).
* UDP-N-acetyl-3-(1-carboxyvinyl)-D-glucosamine => UDP-N-acetylmuramate. UDP-N-acetylmuramate + NAD+ <=> UDP-N-acetyl-3-(1-carboxyvinyl)-D-glucosamine + NADH + H+ (R03191, EC 1.3.1.98). Catalysed by UDP-N-acetylmuramate dehydrogenase: murB (GBS222_0943).
* UDP-N-acetylmuramate => UDP-N-acetylmuramoyl-L-alanine. ATP + UDP-N-acetylmuramate + L-Alanine <=> ADP + Orthophosphate + UDP-N-acetylmuramoyl-L-alanine (R03193, EC 6.3.2.8). Catalysed by UDP-N-acetylmuramate--alanine ligase: murC (GBS222_1347).
* UDP-N-acetylmuramoyl-L-alanine => UDP-N-acetylmuramoyl-L-alanyl-D-glutamate. ATP + UDP-N-acetylmuramoyl-L-alanine + D-Glutamate <=> ADP + Orthophosphate + UDP-N-acetylmuramoyl-L-alanyl-D-glutamate (R02783, EC 6.3.2.9). Catalysed by UDP-N-acetylmuramoylalanine--D-glutamate ligase: murD (GBS222_0453).
* UDP-N-acetylmuramoyl-L-alanyl-D-glutamate => UDP-N-acetylmuramoyl-L-alanyl-gamma-D-glutamyl-L-lysine. ATP + UDP-N-acetylmuramoyl-L-alanyl-D-glutamate + L-Lysine <=> ADP + Orthophosphate + UDP-N-acetylmuramoyl-L-alanyl-gamma-D-glutamyl-L-lysine (R02786, EC 6.3.2.7). Catalysed by UDP-N-acetylmuramoyl-L-alanyl-D-glutamate-L-lysine ligase: murE (GBS222_1144).
* UDP-N-acetylmuramoyl-L-alanyl-gamma-D-glutamyl-L-lysine + D-Alanyl-D-alanine => UDPMurNAc(oyl-L-Ala-D-gamma-Glu-L-Lys-D-Ala-D-Ala). ATP + UDP-N-acetylmuramoyl-L-alanyl-gamma-D-glutamyl-L-lysine + D-Alanyl-D-alanine <=> ADP + Orthophosphate + UDPMurNAc(oyl-L-Ala-D-gamma-Glu-L-Lys-D-Ala-D-Ala) (R04573, EC 6.3.2.10). Catalysed by UDP-N-acetylmuramoyl-tripeptide--D-alanyl-D-alanine ligase: murF (GBS222_0641).
* UDPMurNAc(oyl-L-Ala-D-gamma-Glu-L-Lys-D-Ala-D-Ala) + di-trans,poly-cis-Undecaprenyl phosphate => MurAc(oyl-L-Ala-D-gamma-Glu-L-Lys-D-Ala-D-Ala)-diphospho-undecaprenol. UDPMurNAc(oyl-L-Ala-D-gamma-Glu-L-Lys-D-Ala-D-Ala) + di-trans,poly-cis-Undecaprenyl phosphate <=> UMP + MurAc(oyl-L-Ala-D-gamma-Glu-L-Lys-D-Ala-D-Ala)-diphospho-undecaprenol (R05629, EC 2.7.8.13). Catalysed by phospho-N-acetylmuramoyl-pentapeptide-transferase: mraY (GBS222_0050).
* MurAc(oyl-L-Ala-D-gamma-Glu-L-Lys-D-Ala-D-Ala)-diphospho-undecaprenol => Undecaprenyl-diphospho-N-acetylmuramoyl-(N-acetylglucosamine)-L-alanyl-gamma-D-glutamyl-L-lysyl-D-alanyl-D-alanine. MurAc(oyl-L-Ala-D-gamma-Glu-L-Lys-D-Ala-D-Ala)-diphospho-undecaprenol + UDP-N-acetyl-alpha-D-glucosamine <=> Undecaprenyl-diphospho-N-acetylmuramoyl-(N-acetylglucosamine)-L-alanyl-gamma-D-glutamyl-L-lysyl-D-alanyl-D-alanine + UDP (R05662, EC 2.4.1.227). Catalysed by UDP-N-acetylglucosamine--N-acetylmuramyl-(pentapeptide) pyrophosphoryl-undecaprenol N-acetylglucosamine transferase: murG (GBS222_0454).
* Undecaprenyl-diphospho-N-acetylmuramoyl-(N-acetylglucosamine)-L-alanyl-gamma-D-glutamyl-L-lysyl-D-alanyl-D-alanine => Undecaprenyl-diphospho-N-acetylmuramoyl-(N-acetylglucosamine)-L-alanyl-D-isoglutaminyl-L-lysyl-D-alanyl-D-alanine. ATP + Undecaprenyl-diphospho-N-acetylmuramoyl-(N-acetylglucosamine)-L-alanyl-gamma-D-glutamyl-L-lysyl-D-alanyl-D-alanine + Ammonia <=> ADP + Orthophosphate + Undecaprenyl-diphospho-N-acetylmuramoyl-(N-acetylglucosamine)-L-alanyl-D-isoglutaminyl-L-lysyl-D-alanyl-D-alanine (R05030, EC 6.3.5.13). Catalysed by lipid II isoglutaminyl synthase (glutamine-hydrolysing): GBS222_0754; lipid II isoglutaminyl synthase (glutamine-hydrolysing): GBS222_0755.
* Undecaprenyl-diphospho-N-acetylmuramoyl-(N-acetylglucosamine)-L-alanyl-gamma-D-glutamyl-L-lysyl-D-alanyl-D-alanine => Undecaprenyl-diphospho-N-acetylmuramoyl-(N-acetylglucosamine)-L-alanyl-gamma-D-glutamyl-L-lysyl-(L-alanyl)-D-alanyl-D-alanine. L-Alanyl-tRNA + Undecaprenyl-diphospho-N-acetylmuramoyl-(N-acetylglucosamine)-L-alanyl-gamma-D-glutamyl-L-lysyl-D-alanyl-D-alanine <=> tRNA(Ala) + Undecaprenyl-diphospho-N-acetylmuramoyl-(N-acetylglucosamine)-L-alanyl-gamma-D-glutamyl-L-lysyl-(L-alanyl)-D-alanyl-D-alanine (R08779, EC 2.3.2.10). Catalysed by serine/alanine adding enzyme: GBS222_0486.
* Undecaprenyl-diphospho-N-acetylmuramoyl-(N-acetylglucosamine)-L-alanyl-gamma-D-glutamyl-L-lysyl-(L-alanyl)-D-alanyl-D-alanine => Undecaprenyl-diphospho-N-acetylmuramoyl-(N-acetylglucosamine)-L-alanyl-gamma-D-glutamyl-L-lysyl-(L-alanyl-L-alanyl)-D-alanyl-D-alanine. L-Alanyl-tRNA + Undecaprenyl-diphospho-N-acetylmuramoyl-(N-acetylglucosamine)-L-alanyl-gamma-D-glutamyl-L-lysyl-(L-alanyl)-D-alanyl-D-alanine <=> tRNA(Ala) + Undecaprenyl-diphospho-N-acetylmuramoyl-(N-acetylglucosamine)-L-alanyl-gamma-D-glutamyl-L-lysyl-(L-alanyl-L-alanyl)-D-alanyl-D-alanine (R08780, EC 2.3.2.-). Catalysed by alanine adding enzyme: fibB (GBS222_0485).
* UDP-N-acetylmuramoyl-L-alanyl-gamma-D-glutamyl-meso-2,6-diaminopimelate + D-Alanyl-D-alanine => UDP-N-acetylmuramoyl-L-alanyl-D-glutamyl-6-carboxy-L-lysyl-D-alanyl-D-alanine. ATP + UDP-N-acetylmuramoyl-L-alanyl-gamma-D-glutamyl-meso-2,6-diaminopimelate + D-Alanyl-D-alanine <=> ADP + Orthophosphate + UDP-N-acetylmuramoyl-L-alanyl-D-glutamyl-6-carboxy-L-lysyl-D-alanyl-D-alanine (R04617, EC 6.3.2.10). Catalysed by UDP-N-acetylmuramoyl-tripeptide--D-alanyl-D-alanine ligase: murF.
* UDP-N-acetylmuramoyl-L-alanyl-D-glutamyl-6-carboxy-L-lysyl-D-alanyl-D-alanine + di-trans,poly-cis-Undecaprenyl phosphate => Undecaprenyl-diphospho-N-acetylmuramoyl-L-alanyl-D-glutamyl-meso-2,6-diaminopimeloyl-D-alanyl-D-alanine. UDP-N-acetylmuramoyl-L-alanyl-D-glutamyl-6-carboxy-L-lysyl-D-alanyl-D-alanine + di-trans,poly-cis-Undecaprenyl phosphate <=> UMP + Undecaprenyl-diphospho-N-acetylmuramoyl-L-alanyl-D-glutamyl-meso-2,6-diaminopimeloyl-D-alanyl-D-alanine (R05630, EC 2.7.8.13). Catalysed by phospho-N-acetylmuramoyl-pentapeptide-transferase: mraY.
* Undecaprenyl-diphospho-N-acetylmuramoyl-L-alanyl-D-glutamyl-meso-2,6-diaminopimeloyl-D-alanyl-D-alanine => Undecaprenyl-diphospho-N-acetylmuramoyl-(N-acetylglucosamine)-L-alanyl-D-glutamyl-meso-2,6-diaminopimeloyl-D-alanyl-D-alanine. Undecaprenyl-diphospho-N-acetylmuramoyl-L-alanyl-D-glutamyl-meso-2,6-diaminopimeloyl-D-alanyl-D-alanine + UDP-N-acetyl-alpha-D-glucosamine <=> Undecaprenyl-diphospho-N-acetylmuramoyl-(N-acetylglucosamine)-L-alanyl-D-glutamyl-meso-2,6-diaminopimeloyl-D-alanyl-D-alanine + UDP (R05032, EC 2.4.1.227). Catalysed by UDP-N-acetylglucosamine--N-acetylmuramyl-(pentapeptide) pyrophosphoryl-undecaprenol N-acetylglucosamine transferase: murG.
* UDP-N-acetyl-3-(1-carboxyvinyl)-D-glucosamine => UDP-N-acetylmuramate. UDP-N-acetylmuramate + NADP+ <=> UDP-N-acetyl-3-(1-carboxyvinyl)-D-glucosamine + NADPH + H+ (R03192, EC 1.3.1.98). Catalysed by UDP-N-acetylmuramate dehydrogenase: murB.
* D-Alanine <=> D-Alanyl-D-alanine. ATP + 2 D-Alanine <=> ADP + Orthophosphate + D-Alanyl-D-alanine (R01150, EC 6.3.2.4). Catalysed by D-alanine-D-alanine ligase: ddl (GBS222_0640).
* di-trans,poly-cis-Undecaprenol => di-trans,poly-cis-Undecaprenyl phosphate. ATP + di-trans,poly-cis-Undecaprenol <=> ADP + di-trans,poly-cis-Undecaprenyl phosphate (R05626, EC 2.7.1.66). Catalysed by undecaprenol kinase: dgkA (GBS222_1243).
* trans,trans-Farnesyl diphosphate => di-trans,poly-cis-Undecaprenyl diphosphate. trans,trans-Farnesyl diphosphate + 8 Isopentenyl diphosphate <=> di-trans,poly-cis-Undecaprenyl diphosphate + 8 Diphosphate (R06447, EC 2.5.1.31). Catalysed by undecaprenyl diphosphate synthase: uppS (GBS222_1576).
* di-trans,poly-cis-Undecaprenyl diphosphate => di-trans,poly-cis-Undecaprenyl phosphate. di-trans,poly-cis-Undecaprenyl diphosphate + H2O <=> di-trans,poly-cis-Undecaprenyl phosphate + Orthophosphate (R05627, EC 3.6.1.27). Catalysed by undecaprenyl-diphosphatase: uppP (GBS222_0287).

[Other genes on the map]
* GBS222_0060: penicillin-binding protein 1A [K05366; EC 2.4.99.28, 3.4.16.4]
* pbp2A (GBS222_1672): penicillin-binding protein 2a [K12555; EC 2.4.99.28, 3.4.16.4]
* GBS222_0634: cell cycle protein FtsW [K03588; EC 2.4.99.28]
* GBS222_0519: cell cycle protein FtsW [K05837; EC 2.4.99.28]
* GBS222_0296: serine-type D-Ala-D-Ala carboxypeptidase (penicilin binding protein) [K07258; EC 3.4.16.4]
* GBS222_0244: D,D-carboxypeptidase [K07260; EC 3.4.17.14]
* GBS222_0308: penicillin-binding protein 1b [K03693]
* GBS222_0638: Penicillin-binding protein 2b [K00687]
* pbpX (GBS222_0049): penicillin-binding protein 2X [K12556]

The pathway described above: Peptidoglycan biosynthesis - Streptococcus agalactiae 2-22 (serotype Ib)
KEGG pathway sagl00550
Class: Metabolism > Glycan biosynthesis and metabolism
